Phosphotransferase system (PTS) - Xanthomonas sp. GW
KEGG pathway xag02060
Organism: Xanthomonas sp. GW (Prokaryotes > Bacteria > other Gammaproteobacteria > Xanthomonas)
Genes are placed on KEGG's reference pathway by orthology. The organism may not use every step.
Class: Environmental Information Processing > Membrane transport

The phosphoenolpyruvate (PEP)-dependent phosphotransferase system (PTS) is a major mechanism used by bacteria for uptake of carbohydrates, particularly hexoses, hexitols, and disaccharides, where the source of energy is from PEP. The PTS consists of two general components, enzyme I (EI) and histidine phosphocarrier protein (HPr), and of membrane-bound sugar specific permeases (enzymes II). Each enzyme II (EII) complex consists of one or two hydrophobic integral membrane domains (domains C and D) and two hydrophilic domains (domains A and B). EII complexes may exist as distinct proteins or as a single multidomain protein. The PTS catalyzes the uptake of carbohydrates and their conversion into their respective phosphoesters during transport. There are four successive phosphoryl transfers in the PTS. Initial autophosphorylation of EI, using PEP as a substrate, is followed by transfer of the phosphoryl group from EI to HPr. EIIA catalyzes the self-phosphoryl transfer from HPr after which the phosphoryl group is transferred to histidine or cysteine residues of EIIB. The sugar is transported through the membrane-bound EIIC and is phosphorylated by the appropriate sugar-specific EIIB.

## Interactions and regulation (reference wiring, genes placed by orthology)
- HEP73_01363 [ptsI] activates HEP73_01364 [ptsH] by phosphorylation.
- HEP73_01364 [ptsH] activates HEP73_01365 [manXa] by phosphorylation.
- HEP73_01365 [manXa] is linked to D-Mannose 6-phosphate (relation type not given).
- HEP73_01363 [ptsI] activates HEP73_02562 [fruB]/HEP73_01364 [ptsH] by phosphorylation.
- HEP73_02562 [fruB]/HEP73_01364 [ptsH] activates HEP73_02564 [fruA] by phosphorylation.
- D-Mannose is linked to HEP73_01365 [manXa] (relation type not given).
- HEP73_02563 [fruK] is linked to beta-D-Fructose 1,6-bisphosphate (relation type not given).
- Nitrogen is linked to HEP73_01368 [ptsN] (relation type not given).

## Genes
- HEP73_01363: phosphoenolpyruvate--protein phosphotransferase [K08483; EC 2.7.3.9]
- HEP73_01364: HPr family phosphocarrier protein [K02784]
- HEP73_01365: PTS ascorbate IIA component [K02793; EC 2.7.1.191]
- HEP73_02562: phosphoenolpyruvate--protein phosphotransferase [K23993; EC 2.7.3.9, 2.7.1.202]
- HEP73_02564: pts system fructose-specific eiibc component (eiibc-fru) [K02770; EC 2.7.1.202]
- HEP73_02563: 1-phosphofructokinase [K00882; EC 2.7.1.56]
- HEP73_01368: nitrogen regulatory IIA protein [K02806; EC 2.7.1.-]
